Phenylalanine metabolism in Catenibacterium sp. CAG:290
Subsystem of 1262767.0 (lanl/friendlyNets), a genome-scale metabolic model of Catenibacterium sp. CAG:290. It holds 3 reactions and 8 genes.
The model file names no subsystems; reactions are grouped by the subsystem or pathway that their identifiers have in BiGG, VMH, KEGG or MetaCyc, so a group may be only a fragment of its pathway.

reaction | equation | compartment | EC | gene rule | PMID
acetaldehyde:NAD+ oxidoreductase (CoA-acetylating) | Acetaldehyde + NAD + CoA <=> NADH + Acetyl-CoA + H+ | cytosol | 1.2.1.10 | CDE28829.1 or CDE28829.1 | -
(S)-3-hydroxyacyl-CoA:NAD+ oxidoreductase | (3S)-3-Hydroxyadipyl-CoA + NAD + 4 H+ <=> 3-Oxoadipyl-CoA + NADH | cytosol | 1.1.1.157, 1.1.1.35 | CDE28884.1 | -
L-Phenylalanine:2-oxoglutarate aminotransferase | 2-Oxoglutarate + L-Phenylalanine <=> L-Glutamate + Phenylpyruvate | cytosol | 2.6.1.1, 2.6.1.5, 2.6.1.57 | CDE28009.1 or CDE27598.1 or CDE28470.1 or CDE28009.1 or CDE28420.1 or CDE28258.1 or CDE27854.1 | -

Genes: CDE28829.1, CDE28884.1, CDE28009.1, CDE27598.1, CDE28470.1, CDE28420.1, CDE28258.1, CDE27854.1